A KEGG organism pathway
Organism: Yersinia pestis PBM19 (Prokaryotes > Bacteria > Enterobacteria > Yersinia)
Derived from the reference map by orthology, which does not show that the pathway is active here.

## Genes
* wecA (CH59_1809): undecaprenyl-phosphate alpha-N-acetylglucosaminyl 1-phosphatetransferase [K02851; EC 2.7.8.33, 2.7.8.35]
* CH59_1798: glycosyltransferase, WecB/TagA/CpsF family protein [K02852; EC 2.4.1.180]
* CH59_1800: 4-alpha-L-fucosyltransferase glycosyl transferase group 56 family protein [K12582; EC 2.4.1.325]
* pgaC (CH59_3750): poly-beta-1,6 N-acetyl-D-glucosamine synthase [K11936; EC 2.4.1.-]
* pgaD (CH59_3751): poly-beta-1,6-N-acetyl-D-glucosamine biosynthesis protein PgaD [K11937]
* cysE (CH59_2163): serine O-acetyltransferase [K00640; EC 2.3.1.30]

Name of this pathway: Exopolysaccharide biosynthesis - Yersinia pestis PBM19
KEGG pathway ypw00543
Class: Metabolism > Glycan biosynthesis and metabolism

Extracellular polysaccharides or exopolysaccharides (EPS) are diverse macromolecules synthesized by microorganisms and secreted into the surrounding environment. Major parts of biofilms for bacterial communities are formed by exopolysaccharides, such as colonic acid, alginate, Psl polysaccharide, poly-N-acetyl-glucosamine and vibrio polysaccharide. Other examples of EPSs include amylovoran and stewartan in plant-pathogenic bacteria, as well as industrially used xanthan.
